De Novo Triacylglycerol Biosynthesis TG(15:0/18:3(9Z,12Z,15Z)/22:4(7Z,10Z,13Z,16Z)) (SMP0088957, PW089976)

Organism: Rattus norvegicus
Category: Metabolic

Description:
A triglyceride (TG, triacylglycerol, TAG, or triacylglyceride) is an ester derived from glycerol and three fatty acids. Triglycerides are the main constituents of body fat in humans and other animals, as well as vegetable fat. They are also present in the blood to enable the bidirectional transference of adipose fat and blood glucose from the liver, and are a major component of human skin oils (Wikipedia). De novo biosynthesis of triglycerides is also known as the phosphatidic acid pathway, and it is mainly associated with the liver and adipose tissue. All membrane-localized enzymes are coloured dark green in the image. First, dihydroxyacetone phosphate (or glycerone phosphate) from glycolysis is used by the cytosolic enzyme glycerol-3-phosphate dehydrogenase [NAD(+)] to synthesize sn-glycerol 3-phosphate. Second, the mitochondrial outer membrane enzyme glycerol-3-phosphate acyltransferase esterifies an acyl-group to the sn-1 position of sn-glycerol 3-phosphate to form 1-acyl-sn-glycerol 3-phosphate (lysophosphatidic acid or LPA). The next three steps are localized to the endoplasmic reticulum membrane. The enzyme 1-acyl-sn-glycerol-3-phosphate acyltransferase converts LPA into phosphatidic acid (1,2-diacyl-sn-glycerol 3-phosphate) by esterifying an acyl-group to the sn-2 position of the glycerol backbone. Next, magnesium-dependent phosphatidate phosphatase catalyzes the conversion of phosphatidic acid into diacylglycerol. Last, the enzyme diacylglycerol O-acyltransferase synthesizes triacylglycerol from diacylglycerol and a fatty acyl-CoA.

Proteins:
Glycerol-3-phosphate dehydrogenase [NAD(+)] (Gpd1l, D3ZAP9); Glycerol-3-phosphate acyltransferase 2, mitochondrial (Gpat2, D3ZI76); 1-acylglycerol-3-phosphate O-acyltransferase 1; Lipin 2; Diacylglycerol O-acyltransferase 1 (Dgat1, Q9ERM3)

Metabolites:
Adrenoyl-CoA; Coenzyme A; DG(15:0/18:3(9Z,12Z,15Z)/0:0); Dihydroxyacetone phosphate; Glycerol 3-phosphate; Hydrogen Ion; LPA(15:0/0:0); NAD; NADH; PA(15:0/18:3(9Z,12Z,15Z)); Pentadecanoyl-CoA; Phosphate; TG(15:0/18:3(9Z,12Z,15Z)/22:4(7Z,10Z,13Z,16Z)); Water; alpha-Linolenoyl-CoA

Steps:
1. NADH + Dihydroxyacetone phosphate + Hydrogen Ion => NAD + Glycerol 3-phosphate; catalysed by Glycerol-3-phosphate dehydrogenase [NAD(+)], cytoplasmic (Gpd1l)
2. Pentadecanoyl-CoA + Glycerol 3-phosphate => Coenzyme A + LPA(15:0/0:0); catalysed by Glycerol-3-phosphate acyltransferase 2, mitochondrial (Gpat2)
3. Transport: LPA(15:0/0:0) [Mitochondrial Outer Membrane] => LPA(15:0/0:0) [Endoplasmic Reticulum Membrane]
4. alpha-Linolenoyl-CoA + LPA(15:0/0:0) => Coenzyme A + PA(15:0/18:3(9Z,12Z,15Z)); catalysed by 1-acylglycerol-3-phosphate O-acyltransferase 1
5. Water + PA(15:0/18:3(9Z,12Z,15Z)) => DG(15:0/18:3(9Z,12Z,15Z)/0:0) + Phosphate; catalysed by Lipin 2
6. DG(15:0/18:3(9Z,12Z,15Z)/0:0) + Adrenoyl-CoA => TG(15:0/18:3(9Z,12Z,15Z)/22:4(7Z,10Z,13Z,16Z)) + Coenzyme A; catalysed by Diacylglycerol O-acyltransferase (Dgat1)

Linked pathways:
Glycolysis via Dihydroxyacetone phosphate